cholesterol biosynthesis (diatoms) in Enterobacter hormaechei
Subsystem of Enterobacter-Hormaechei (paromita98/RECONSTRUCTION-OF-GENOME-SCALE-METABOLIC-MODEL), a genome-scale metabolic model of Enterobacter hormaechei. It holds 4 reactions and 1 gene.

1. 3beta-hydroxy-4beta-methyl-5alpha-cholest-7-ene-4alpha-carboxylate:NAD+ 3-oxidoreductase (decarboxylating) (rxn03093_c0), EC 1.1.1.170
   NAD + 3beta-Hydroxy-4beta-methyl-5alpha-cholest-7-ene-4alpha-carboxylate => CO2 + NADH + 4alpha-Methyl-5alpha-cholest-7-en-3-one  (cytosol)
   Genes: NZ_CP035385_1_1507891_1506884

2. 3beta-hydroxy-4beta-methyl-5alpha-cholest-7-ene-4alpha-carboxylate:NADP+ 3-oxidoreductase (decarboxylating) (rxn04947_c0), EC 1.1.1.170
   NADP + 3beta-Hydroxy-4beta-methyl-5alpha-cholest-7-ene-4alpha-carboxylate => CO2 + NADPH + 4alpha-Methyl-5alpha-cholest-7-en-3-one  (cytosol)
   Genes: NZ_CP035385_1_1507891_1506884

3. rxn06655 (rxn06655_c0), EC 1.1.1.170
   3 H+ + 3 O2 + 3 NADPH + Methostenol => 4 H2O + CO2 + 3 NADP + Lathosterol  (cytosol)

4. rxn07325 (rxn07325_c0), EC 1.1.1.170
   NADP + 4alpha-Methylzymosterol-4-carboxylate => CO2 + NADPH + 3-Keto-4-methylzymosterol  (cytosol)
   Genes: NZ_CP035385_1_1507891_1506884